Path2Models BMID000000142196: Tryptophan metabolism
Organism: Streptococcus suis D12
2 reactions and 2 genes.
The model assigns no subsystems; reactions are grouped by the KEGG pathway of their KEGG reaction, so a group may be only a fragment of its pathway. Arrows are two-way because the pipeline did not curate directions.

- CoA + acetoacetyl-CoA(4-) ⇌ 2 acetyl-CoA(4-) in the intracellular. Acetyl-CoA:acetyl-CoA C-acetyltransferase (EC 2.3.1.16, 2.3.1.9), encoded by SSUD12_1595.
- H2O + indole-3-acetamide ⇌ NH4(+) + indole-3-acetate in the intracellular. Indole-3-acetamide amidohydrolase (EC 3.5.1.4), encoded by SSUD12_0288.